Lysine degradation in Neisseria meningitidis serogroup C (strain 8013)
Subsystem of Path2Models BMID000000142762, a genome-scale metabolic model of Neisseria meningitidis serogroup C (strain 8013). It holds 2 reactions and 2 genes.
The model assigns no subsystems; reactions are grouped by the KEGG pathway of their KEGG reaction, so a group may be only a fragment of its pathway. Arrows are two-way because the pipeline did not curate directions.

1. 2-Oxoadipate:lipoamde 2-oxidoreductase(decarboxylating and acceptor-succinylating), EC 1.2.4.2
   2 H(+) + 2-oxoadipate(2-) + Enzyme N6-(lipoyl)lysine <=> CO(2) + [Dihydrolipoyllysine-residue succinyltransferase] S-glutaryldihydrolipoyllysine  (intracellular)
   Genes: NMV_1440

2. Glutaryl-CoA:dihydrolipoamide S-succinyltransferase, EC 2.3.1.61
   dihydrolipoylprotein + glutaryl-CoA(5-) <=> CoA + [Dihydrolipoyllysine-residue succinyltransferase] S-glutaryldihydrolipoyllysine  (intracellular)
   Genes: NMV_1439

Genes: NMV_1440, NMV_1439